AGORA2 Enterococcus faecium 1231501: Nucleotide salvage pathway
Organism: Enterococcus faecium 1231501
4 reactions and 7 genes.

reaction | equation | compartment | EC | gene rule | PMID
ADPT: Adenine Phosphoribosyltransferase | Adenine + 5-Phospho-alpha-D-ribose 1-diphosphate -> AMP + Diphosphate | cytosol | 2.4.2.7, 2.4.2.8 | E6A31_RS06125 or EFRG_RS10720 | -
GUAPRT: Guanine Phosphoribosyltransferase | Guanine + 5-Phospho-alpha-D-ribose 1-diphosphate -> GMP + Diphosphate | cytosol | 2.4.2.22, 2.4.2.7, 2.4.2.8 | EFRG_RS17175 | -
HXPRT: Hypoxanthine Phosphoribosyltransferase (Hypoxanthine) | Hypoxanthine + 5-Phospho-alpha-D-ribose 1-diphosphate -> IMP + Diphosphate | cytosol | 2.4.2.8 | EFRG_RS17175 | -
UPPRT: uracil phosphoribosyltransferase | 5-Phospho-alpha-D-ribose 1-diphosphate + uracil -> Diphosphate + UMP | cytosol | 2.4.2.9 | (EFRG_RS14705 or EFRG_RS10515 or WP_002294855.1 or upp) and EFRG_RS10515 | -

Genes: E6A31_RS06125, EFRG_RS10720, EFRG_RS17175, EFRG_RS14705, EFRG_RS10515, WP_002294855.1, upp